One subsystem of 904144.3 (emmamglass/bacterialvaginosis_interactions), a genome-scale metabolic model of Gardnerella greenwoodii 101: 6 reactions and 5 genes.
The model file names no subsystems; reactions are grouped by the subsystem or pathway that their identifiers have in BiGG, VMH, KEGG or MetaCyc, so a group may be only a fragment of its pathway.
The model names genes by KEGG entries, such as atm:ANT_25940. These are probably homologs, not this organism's own genes.

reaction | equation | compartment | EC | gene rule | PMID
5-fluorouridine:phosphate alpha-D-ribosyltransferase | 5-FU + Ribose 1-phosphate => 5-Fluorouridine + Phosphate | cytosol | 2.4.2.3 | atm:ANT_25940 | -
6-Methylthiopurine 5'-Monophosphate Ribonucleotide:Diphosphate Phospho-D-Ribosyltransferase | 6-Methylmercaptopurine + PRPP <=> 6-Methylthioinosine-5'-monophosphate + PPi + H+ | cytosol | 2.4.2.8 | gva:HMPREF0424_1133 | -
6-Thioinosine 5'-Monophosphate:Diphosphate Phospho-D-Ribosyltransferase | Mercaptopurine + PRPP <=> 6-Thioinosine 5'-monophosphate + PPi + H+ | cytosol | 2.4.2.8 | gva:HMPREF0424_1133 | -
6-thioinosine 5'-monophosphate:NAD+ oxidoreductase | 6-Thioinosine 5'-monophosphate + H2O + NAD <=> 6-Thioxanthine 5'-monophosphate + NADH + H+ | cytosol | 1.1.1.205 | gva:HMPREF0424_1082 or gva:HMPREF0424_0814 | -
6-Thioxanthine 5'-Monophosphate:L-Glutamine Amido-Ligase (Amp-Forming) | H2O + ATP + L-Glutamine + 6-Thioxanthine 5'-monophosphate <=> 6-Thioguanosine monophosphate + PPi + AMP + L-Glutamate + 3 H+ | cytosol | 6.3.5.2 | gva:HMPREF0424_0626 | -
6-Thioguanosine Monophosphate:Diphosphate Phospho-D-Ribosyltransferase | Thioguanine + PRPP <=> PPi + H+ + 6-Thioguanosine monophosphate | cytosol | 2.4.2.8 | gva:HMPREF0424_1133 | -

Subsystem: Drug metabolism - other enzymes